78344.0 (lanl/friendlyNets): Lysine biosynthesis
Organism: Bifidobacterium pullorum subsp. gallinarum
12 reactions and 9 genes.
The model file names no subsystems; reactions are grouped by the subsystem or pathway that their identifiers have in BiGG, VMH, KEGG or MetaCyc, so a group may be only a fragment of its pathway.

reaction | equation | compartment | EC | gene rule | PMID
rxn03087_c0: N-Succinyl-L-2,6-diaminoheptanedioate:2-oxoglutarate amino-transferase | N-Succinyl-L-2,6-diaminopimelate + 2-Oxoglutarate <=> N-Succinyl-L-2-amino-6-oxopimelate + L-Glutamate | cytosol | 2.6.1.17 | WP_129237994.1 | -
rxn01973_c0: N-Succinyl-LL-2,6-diaminoheptanedioate amidohydrolase | H2O + N-Succinyl-L-2,6-diaminopimelate <=> Succinate + LL-2,6-Diaminopimelate | cytosol | 3.5.1.18 | WP_033505860.1 or WP_240685328.1 | -
rxn01974_c0: LL-2,6-Diaminoheptanedioate 2-epimerase | LL-2,6-Diaminopimelate <=> meso-2,6-Diaminopimelate | cytosol | 5.1.1.7 | WP_033507796.1 | -
rxn00313_c0: meso-2,6-diaminoheptanedioate carboxy-lyase (L-lysine-forming) | H+ + meso-2,6-Diaminopimelate => CO2 + L-Lysine | cytosol | 4.1.1.20 | WP_129236841.1 | -
rxn02011_c0: UDP-N-acetylmuramoyl-L-alanyl-D-glutamate:(L)-meso-2,6-diaminoheptanedioate gamma-ligase (ADP-forming) | ATP + meso-2,6-Diaminopimelate + UDP-N-acetylmuramoyl-L-alanyl-D-glutamate => ADP + Phosphate + H+ + UDP-N-acetylmuramoyl-L-alanyl-D-gamma-glutamyl-meso-2-6-diaminopimelate | cytosol | 6.3.2.13 | - | -
rxn03164_c0: UDP-N-acetylmuramoyl-L-alanyl-D-glutamyl-meso-2,6-diaminoheptanedioate:D-alanyl-D-alanine ligase(ADP-forming) | UDP-N-acetylmuramoyl-L-alanyl-D-gamma-glutamyl-meso-2-6-diaminopimelate + ATP + Ala-Ala => ADP + Phosphate + H+ + UDP-N-acetylmuramoyl-L-alanyl-D-glutamyl-6-carboxy-L-lysyl-D-alanyl- D-alanine | cytosol | 6.3.2.10, 6.3.2.15 | WP_129238274.1 | -
rxn40037_c0: L-aspartate-4-semialdehyde hydro-lyase [adding pyruvate and cyclizing; (2S,4S)-4-hydroxy-2,3,4,5-tetrahydrodipicolinate-forming] | Pyruvate + L-Aspartate4-semialdehyde <=> (2S,4S)-4-Hydroxy-2,3,4,5-tetrahydrodipicolinate + H2O + H+ | cytosol | 4.3.3.7 | WP_129236920.1 | -
rxn39452_c0: 2,3,4,5-tetrahydrodipicolinate:NADP+ 4-oxidoreductase | H2O + NADP + tetrahydrodipicolinate <=> NADPH + H+ + (2S,4S)-4-Hydroxy-2,3,4,5-tetrahydrodipicolinate | cytosol | - | WP_129236919.1 | -
rxn39451_c0: 2,3,4,5-tetrahydrodipicolinate:NAD+ 4-oxidoreductase | H2O + NAD + tetrahydrodipicolinate <=> NADH + H+ + (2S,4S)-4-Hydroxy-2,3,4,5-tetrahydrodipicolinate | cytosol | 1.17.1.8 | WP_129236919.1 | -
rxn03012_c0: rxn03012 | L-2-Amino-6-oxopimelate => H2O + H+ + tetrahydrodipicolinate | cytosol | 3.5.99.- | - | -
rxn03031_c0: Succinyl-CoA:2,3,4,5-tetrahydropyridine-2,6-dicarboxylate N-succinyltransferase | tetrahydrodipicolinate + H2O + Succinyl-CoA => CoA + N-Succinyl-L-2-amino-6-oxopimelate | cytosol | 2.3.1.117 | WP_033510391.1 | -
rxn02929_c0: 2,3,4,5-Tetrahydrodipicolinate:NADP+ oxidoreductase | NADP + tetrahydrodipicolinate <=> NADPH + H+ + Dihydrodipicolinate | cytosol | 1.3.1.26 | WP_129236919.1 | -

Genes: WP_033507796.1, WP_129236841.1, WP_129237994.1, WP_129238274.1, WP_033510391.1, WP_129236919.1, WP_033505860.1, WP_240685328.1, WP_129236920.1